A KEGG organism pathway
Organism: Vibrio crassostreae (Prokaryotes > Bacteria > other Gammaproteobacteria > Vibrio) (part 9 of 9)
Projected from a reference pathway through KEGG orthologs, so not all of it need apply to this organism.

Further reactions
- ITP <=> IDP. ITP + H2O <=> IDP + Orthophosphate (R00719, EC 3.6.1.73). Catalysed by inosine/xanthosine triphosphatase: yjjX (IS519_07640).
- ITP <=> IMP. ITP + H2O <=> IMP + Diphosphate (R00720, EC 3.6.1.66). Catalysed by XTP/dITP diphosphohydrolase: IS519_12740; nucleoside triphosphate diphosphatase: mazG.
- ITP <=> IDP. ATP + IDP <=> ADP + ITP (R00722, EC 2.7.4.6). Catalysed by nucleoside-diphosphate kinase: ndk.
- Ethanol <=> Acetaldehyde. Ethanol + NAD+ <=> Acetaldehyde + NADH + H+ (R00754, EC 1.1.1.1). Catalysed by S-(hydroxymethyl)glutathione dehydrogenase / alcohol dehydrogenase: IS519_24595; acetaldehyde dehydrogenase / alcohol dehydrogenase: adhE; alcohol dehydrogenase: yiaY.
- D-Ribose <=> D-Ribose 5-phosphate. ATP + D-Ribose <=> ADP + D-Ribose 5-phosphate (R01051, EC 2.7.1.15). Catalysed by ribokinase: rbsK (IS519_22690).
- ADP-ribose <=> D-Ribose 5-phosphate. ADP-ribose + H2O <=> AMP + D-Ribose 5-phosphate (R01054, EC 3.6.1.13, 3.6.1.-). Catalysed by ADP-ribose diphosphatase: nudF (IS519_08220), IS519_21175; ADP compounds hydrolase: nudE (IS519_09715).
- Butanal <=> Butanoyl-CoA. Butanal + CoA + NAD+ <=> Butanoyl-CoA + NADH + H+ (R01172, EC 1.2.1.10). Catalysed by acetaldehyde dehydrogenase / alcohol dehydrogenase: adhE.
- O-Acetyl-L-homoserine <=> L-Homocysteine. O-Acetyl-L-homoserine + Hydrogen sulfide <=> L-Homocysteine + Acetate (R01287, EC 2.5.1.49). Catalysed by O-acetylhomoserine (thiol)-lyase: IS519_03655, IS519_08340.
- 5-Methylcytosine <=> Thymine. 5-Methylcytosine + H2O <=> Thymine + Ammonia (R01411, EC 3.5.4.1). Catalysed by cytosine/creatinine deaminase: IS519_23560.
- Cob(I)alamin <=> Cobamide coenzyme. ATP + Cob(I)alamin <=> Triphosphate + Cobamide coenzyme (R01492, EC 2.5.1.17). Catalysed by cob(I)alamin adenosyltransferase: cobO.
- Deoxycytidine <=> dCMP. dCMP + H2O <=> Deoxycytidine + Orthophosphate (R01664, EC 3.1.3.5, 3.1.3.89, 3.1.3.-). Catalysed by 5'-nucleotidase: IS519_20970; 5'/3'-nucleotidase: surE; 5'-deoxynucleotidase: yfbR; pyrimidine 5'-nucleotidase: yjjG; 5'-nucleotidase / UDP-sugar diphosphatase: IS519_06485, IS519_06935.
- Pyridoxal <=> Pyridoxamine. Pyridoxamine + H2O + Oxygen <=> Pyridoxal + Ammonia + Hydrogen peroxide (R01710, EC 1.4.3.5). Catalysed by pyridoxamine 5'-phosphate oxidase: pdxH.
- Pyridoxal <=> Pyridoxine. Pyridoxine + Oxygen <=> Pyridoxal + Hydrogen peroxide (R01711, EC 1.4.3.5). Catalysed by pyridoxamine 5'-phosphate oxidase: pdxH.
- (R)-S-Lactoylglutathione <=> (R)-Lactate. (R)-S-Lactoylglutathione + H2O <=> Glutathione + (R)-Lactate (R01736, EC 3.1.2.6). Catalysed by hydroxyacylglutathione hydrolase: IS519_00355, gloB (IS519_14580).
- O-Acetyl-L-homoserine <=> L-Homoserine. Acetyl-CoA + L-Homoserine <=> CoA + O-Acetyl-L-homoserine (R01776, EC 2.3.1.31). Catalysed by homoserine O-succinyltransferase/O-acetyltransferase: metA.
- D-Glucosamine <=> D-Glucosamine 6-phosphate. ATP + D-Glucosamine <=> ADP + D-Glucosamine 6-phosphate (R01961, EC 2.7.1.8). Catalysed by glucosamine kinase: IS519_13580.
- O-Acetyl-L-homoserine <=> L-Homocysteine. O-Acetyl-L-homoserine + Thiosulfate + Thioredoxin + H+ <=> L-Homocysteine + Sulfite + Thioredoxin disulfide + Acetate (R02026). Catalysed by cystathionine gamma-synthase: IS519_11690; O-acetylhomoserine (thiol)-lyase: IS519_03655, IS519_08340.
- D-Mannitol 1-phosphate <=> D-Fructose 6-phosphate. D-Mannitol 1-phosphate + NAD+ <=> D-Fructose 6-phosphate + NADH + H+ (R00758, EC 1.1.1.17). Catalysed by mannitol-1-phosphate 5-dehydrogenase: IS519_17755.
- Arachidonate <=> Phosphatidylcholine. Phosphatidylcholine + H2O <=> 1-Acyl-sn-glycero-3-phosphocholine + Arachidonate (R01317, EC 3.1.1.4). Catalysed by phospholipase A1/A2: IS519_20055.
- Nicotinamide-beta-riboside <=> Nicotinamide. Nicotinamide-beta-riboside + Orthophosphate <=> Nicotinamide + alpha-D-Ribose 1-phosphate (R02294, EC 2.4.2.1). Catalysed by purine-nucleoside phosphorylase: deoD.
- Nicotinamide-beta-riboside <=> Nicotinamide D-ribonucleotide. Nicotinamide D-ribonucleotide + H2O <=> Nicotinamide-beta-riboside + Orthophosphate (R02323, EC 3.1.3.5). Catalysed by 5'-nucleotidase: IS519_20970; 5'/3'-nucleotidase: surE; 5'-nucleotidase / UDP-sugar diphosphatase: IS519_06485, IS519_06935.
- Nicotinamide D-ribonucleotide <=> NAD+. NAD+ + H2O <=> AMP + Nicotinamide D-ribonucleotide (R00103, EC 3.6.1.22, 3.6.1.9). Catalysed by NAD+ diphosphatase: nudC; nucleoside triphosphate diphosphatase: mazG.
- Nicotinamide D-ribonucleotide <=> NAD+. ATP + Nicotinamide D-ribonucleotide <=> Diphosphate + NAD+ (R00137, EC 2.7.7.18). Catalysed by nicotinate-nucleotide adenylyltransferase: IS519_19025.
- Nicotinamide D-ribonucleotide <=> Nicotinate D-ribonucleotide. Nicotinamide D-ribonucleotide + H2O <=> Nicotinate D-ribonucleotide + Ammonia (R02322, EC 3.5.1.42). Catalysed by nicotinamide-nucleotide amidase: IS519_13085.
- Deoxycytidine <=> Deoxyuridine. Deoxycytidine + H2O <=> Deoxyuridine + Ammonia (R02485, EC 3.5.4.5). Catalysed by cytidine deaminase: cdd.
- Deoxyuridine <=> dUMP. ATP + Deoxyuridine <=> ADP + dUMP (R02099, EC 2.7.1.21). Catalysed by thymidine kinase: IS519_04705.
- Deoxyuridine <=> dUMP. dUMP + H2O <=> Deoxyuridine + Orthophosphate (R02102, EC 3.1.3.5, 3.1.3.89, 3.1.3.-). Catalysed by 5'-nucleotidase: IS519_20970; 5'/3'-nucleotidase: surE; 5'-deoxynucleotidase: yfbR; pyrimidine 5'-nucleotidase: yjjG; 5'-nucleotidase / UDP-sugar diphosphatase: IS519_06485, IS519_06935.
- Deoxyuridine <=> Uracil. Deoxyuridine + Orthophosphate <=> Uracil + 2-Deoxy-D-ribose 1-phosphate (R02484, EC 2.4.2.3, 2.4.2.4, 2.4.2.1). Catalysed by uridine phosphorylase: udp; thymidine phosphorylase: deoA; purine-nucleoside phosphorylase: deoD.
- (R)-S-Lactoylglutathione <=> Methylglyoxal. (R)-S-Lactoylglutathione <=> Glutathione + Methylglyoxal (R02530, EC 4.4.1.5). Catalysed by lactoylglutathione lyase: gloA (IS519_05110), gloA (IS519_15530), IS519_17920.
- Mannitol <=> D-Mannitol 1-phosphate. Protein N(pi)-phospho-L-histidine + Mannitol <=> Protein histidine + D-Mannitol 1-phosphate (R02704, EC 2.7.1.197). Catalysed by mannitol PTS system EIIA component: IS519_16730; mannitol PTS system EIICBA or EIICB component: IS519_16725, IS519_17750.
- beta-D-Fructose 6-phosphate <=> alpha-D-Glucose 6-phosphate. alpha-D-Glucose 6-phosphate <=> beta-D-Fructose 6-phosphate (R02740, EC 5.3.1.9). Catalysed by glucose-6-phosphate isomerase: pgi.
- 2-Deoxy-D-ribose 1-phosphate <=> 2-Deoxy-D-ribose 5-phosphate (R02749, EC 5.4.2.7). Catalysed by phosphopentomutase: IS519_13835.
- 2-Deoxy-D-ribose 5-phosphate <=> D-Glyceraldehyde 3-phosphate. 2-Deoxy-D-ribose 5-phosphate <=> D-Glyceraldehyde 3-phosphate + Acetaldehyde (R01066, EC 4.1.2.4). Catalysed by deoxyribose-phosphate aldolase: deoC (IS519_13825).
- 2-Deoxy-D-ribose 5-phosphate <=> Deoxyribose. 2-Deoxy-D-ribose 5-phosphate + ADP <=> Deoxyribose + ATP (R02750, EC 2.7.1.15). Catalysed by ribokinase: rbsK.
- 3-Oxoacyl-[acyl-carrier protein] <=> (3R)-3-Hydroxyacyl-[acyl-carrier protein]. (3R)-3-Hydroxyacyl-[acyl-carrier protein] + NADP+ <=> 3-Oxoacyl-[acyl-carrier protein] + NADPH + H+ (R02767, EC 1.1.1.100). Catalysed by 3-oxoacyl-[acyl-carrier protein] reductase: IS519_00795, fabG.
- (3R)-3-Hydroxyacyl-[acyl-carrier protein] <=> trans-2,3-Dehydroacyl-[acyl-carrier protein]. (3R)-3-Hydroxyacyl-[acyl-carrier protein] <=> trans-2,3-Dehydroacyl-[acyl-carrier protein] + H2O (R10208, EC 4.2.1.59). Catalysed by 3-hydroxyacyl-[acyl-carrier protein] dehydratase / trans-2-decenoyl-[acyl-carrier protein] isomerase: fabA; 3-hydroxyacyl-[acyl-carrier-protein] dehydratase: fabZ.
- UDP-N-acetylmuramoyl-L-alanine <=> UDP-N-acetylmuramoyl-L-alanyl-D-glutamate. ATP + UDP-N-acetylmuramoyl-L-alanine + D-Glutamate <=> ADP + Orthophosphate + UDP-N-acetylmuramoyl-L-alanyl-D-glutamate (R02783, EC 6.3.2.9). Catalysed by UDP-N-acetylmuramoylalanine--D-glutamate ligase: IS519_08075.
- UDP-N-acetylmuramoyl-L-alanyl-gamma-D-glutamyl-L-lysine <=> UDPMurNAc(oyl-L-Ala-D-gamma-Glu-L-Lys-D-Ala-D-Ala). ATP + UDP-N-acetylmuramoyl-L-alanyl-gamma-D-glutamyl-L-lysine + D-Alanyl-D-alanine <=> ADP + Orthophosphate + UDPMurNAc(oyl-L-Ala-D-gamma-Glu-L-Lys-D-Ala-D-Ala) (R04573, EC 6.3.2.10). Catalysed by UDP-N-acetylmuramoyl-tripeptide--D-alanyl-D-alanine ligase: murF.
- UDPMurNAc(oyl-L-Ala-D-gamma-Glu-L-Lys-D-Ala-D-Ala) <=> MurAc(oyl-L-Ala-D-gamma-Glu-L-Lys-D-Ala-D-Ala)-diphospho-undecaprenol. UDPMurNAc(oyl-L-Ala-D-gamma-Glu-L-Lys-D-Ala-D-Ala) + di-trans,poly-cis-Undecaprenyl phosphate <=> UMP + MurAc(oyl-L-Ala-D-gamma-Glu-L-Lys-D-Ala-D-Ala)-diphospho-undecaprenol (R05629, EC 2.7.8.13). Catalysed by phospho-N-acetylmuramoyl-pentapeptide-transferase: mraY.
- MurAc(oyl-L-Ala-D-gamma-Glu-L-Lys-D-Ala-D-Ala)-diphospho-undecaprenol <=> Undecaprenyl-diphospho-N-acetylmuramoyl-(N-acetylglucosamine)-L-alanyl-gamma-D-glutamyl-L-lysyl-D-alanyl-D-alanine. MurAc(oyl-L-Ala-D-gamma-Glu-L-Lys-D-Ala-D-Ala)-diphospho-undecaprenol + UDP-N-acetyl-alpha-D-glucosamine <=> Undecaprenyl-diphospho-N-acetylmuramoyl-(N-acetylglucosamine)-L-alanyl-gamma-D-glutamyl-L-lysyl-D-alanyl-D-alanine + UDP (R05662, EC 2.4.1.227). Catalysed by UDP-N-acetylglucosamine--N-acetylmuramyl-(pentapeptide) pyrophosphoryl-undecaprenol N-acetylglucosamine transferase: murG.
- XTP <=> Xanthosine 5'-phosphate. XTP + H2O <=> Xanthosine 5'-phosphate + Diphosphate (R02720, EC 3.6.1.66). Catalysed by XTP/dITP diphosphohydrolase: IS519_12740.
- Pantetheine <=> Pantetheine 4'-phosphate. ATP + Pantetheine <=> ADP + Pantetheine 4'-phosphate (R02971, EC 2.7.1.33). Catalysed by type I pantothenate kinase: IS519_11300.
- UDP-N-acetylmuramoyl-L-alanine <=> UDP-N-acetylmuramate. ATP + UDP-N-acetylmuramate + L-Alanine <=> ADP + Orthophosphate + UDP-N-acetylmuramoyl-L-alanine (R03193, EC 6.3.2.8). Catalysed by UDP-N-acetylmuramate--alanine ligase: murC (IS519_08060).
- O-Acetyl-L-homoserine <=> L-Cystathionine. O-Acetyl-L-homoserine + L-Cysteine <=> L-Cystathionine + Acetate (R03217, EC 2.5.1.48). Catalysed by cystathionine gamma-synthase: IS519_11690.
- 2-Carboxy-2,5-dihydro-5-oxofuran-2-acetate <=> 2-Oxo-2,3-dihydrofuran-5-acetate. 2-Carboxy-2,5-dihydro-5-oxofuran-2-acetate <=> 2-Oxo-2,3-dihydrofuran-5-acetate + CO2 (R03470, EC 4.1.1.44). Catalysed by 4-carboxymuconolactone decarboxylase: pcaC (IS519_02850), IS519_22730, IS519_24830.
- 2',3'-Cyclic AMP <=> 3'-AMP. 2',3'-Cyclic AMP + H2O <=> 3'-AMP (R03537, EC 3.1.4.16). Catalysed by 2',3'-cyclic-nucleotide 2'-phosphodiesterase / 3'-nucleotidase: IS519_12175, IS519_18810.
- 3'-AMP <=> Adenosine. 3'-AMP + H2O <=> Adenosine + Orthophosphate (R01562, EC 3.1.3.6). Catalysed by 2',3'-cyclic-nucleotide 2'-phosphodiesterase / 3'-nucleotidase: IS519_12175, IS519_18810; 5'/3'-nucleotidase: surE.
- 2',3'-Cyclic UMP <=> 3'-UMP. 2',3'-Cyclic UMP + H2O <=> 3'-UMP (R03538, EC 3.1.4.16). Catalysed by 2',3'-cyclic-nucleotide 2'-phosphodiesterase / 3'-nucleotidase: IS519_12175, IS519_18810.
- 3'-UMP <=> Uridine. 3'-UMP + H2O <=> Uridine + Orthophosphate (R01877, EC 3.1.3.6). Catalysed by 2',3'-cyclic-nucleotide 2'-phosphodiesterase / 3'-nucleotidase: IS519_12175, IS519_18810; 5'/3'-nucleotidase: surE.
- Carbamate <=> Carbamoyl phosphate. ATP + Carbamate <=> ADP + Carbamoyl phosphate (R01395, EC 2.7.2.2, 6.3.5.5). Catalysed by carbamate kinase: arcC, IS519_17440; carbamoyl-phosphate synthase large subunit: carB; carbamoyl-phosphate synthase small subunit: carA.
- Linoleate <=> Phosphatidylcholine. Phosphatidylcholine + H2O <=> 1-Acyl-sn-glycero-3-phosphocholine + Linoleate (R07064, EC 3.1.1.4). Catalysed by phospholipase A1/A2: IS519_20055.
- Glutaminyl-tRNA <=> L-Glutamine. ATP + L-Glutamine + tRNA(Gln) <=> AMP + Diphosphate + Glutaminyl-tRNA (R03652, EC 6.1.1.18). Catalysed by glutaminyl-tRNA synthetase: glnS (IS519_14950).
- Phylloquinone <=> Phylloquinol. Phylloquinone + NADH + H+ <=> Phylloquinol + NAD+ (R03816, EC 1.6.5.2). Catalysed by NAD(P)H dehydrogenase (quinone): IS519_08000, wrbA.
- 2',3'-Cyclic CMP <=> 3'-CMP. 2',3'-Cyclic CMP + H2O <=> 3'-CMP (R03929, EC 3.1.4.16). Catalysed by 2',3'-cyclic-nucleotide 2'-phosphodiesterase / 3'-nucleotidase: IS519_12175, IS519_18810.
- 3'-CMP <=> Cytidine. 3'-CMP + H2O <=> Cytidine + Orthophosphate (R02370, EC 3.1.3.6). Catalysed by 2',3'-cyclic-nucleotide 2'-phosphodiesterase / 3'-nucleotidase: IS519_12175, IS519_18810; 5'/3'-nucleotidase: surE.
- 3-Hydroxyisovaleryl-CoA <=> 3-Methylcrotonyl-CoA. 3-Hydroxyisovaleryl-CoA <=> 3-Methylcrotonyl-CoA + H2O (R04137, EC 4.2.1.17). Catalysed by 3-hydroxyacyl-CoA dehydrogenase / enoyl-CoA hydratase / 3-hydroxybutyryl-CoA epimerase: fadJ; 3-hydroxyacyl-CoA dehydrogenase / enoyl-CoA hydratase / 3-hydroxybutyryl-CoA epimerase / enoyl-CoA isomerase: fadB.
- 2-Aminoethylphosphonate <=> Phosphonoacetaldehyde. 2-Aminoethylphosphonate + Pyruvate <=> Phosphonoacetaldehyde + L-Alanine (R04152, EC 2.6.1.37). Catalysed by 2-aminoethylphosphonate-pyruvate transaminase: phnW (IS519_19845).
- Globoside <=> alpha-D-Galactosyl-(1->4)-beta-D-galactosyl-(1->4)-beta-D-glucosyl-(1<->1)-ceramide. alpha-D-Galactosyl-(1->4)-beta-D-galactosyl-(1->4)-beta-D-glucosyl-(1<->1)-ceramide + N-Acetyl-D-galactosamine <=> Globoside + H2O (R04184, EC 3.2.1.52). Catalysed by hexosaminidase: IS519_06445, IS519_13575, IS519_16920.
- alpha-D-Galactosyl-(1->4)-beta-D-galactosyl-(1->4)-beta-D-glucosyl-(1<->1)-ceramide <=> Lactosylceramide. alpha-D-Galactosyl-(1->4)-beta-D-galactosyl-(1->4)-beta-D-glucosyl-(1<->1)-ceramide + H2O <=> D-Galactose + Lactosylceramide (R03618, EC 3.2.1.22). Catalysed by alpha-galactosidase: IS519_16690; alpha-galactosidase: IS519_13995.
- (2S,3S)-3-Hydroxy-2-methylbutanoyl-CoA <=> 2-Methylacetoacetyl-CoA. (2S,3S)-3-Hydroxy-2-methylbutanoyl-CoA + NAD+ <=> 2-Methylacetoacetyl-CoA + NADH + H+ (R04203, EC 1.1.1.35). Catalysed by 3-hydroxyacyl-CoA dehydrogenase / enoyl-CoA hydratase / 3-hydroxybutyryl-CoA epimerase: fadJ; 3-hydroxyacyl-CoA dehydrogenase / enoyl-CoA hydratase / 3-hydroxybutyryl-CoA epimerase / enoyl-CoA isomerase: fadB.
- (2S,3S)-3-Hydroxy-2-methylbutanoyl-CoA <=> 2-Methylbut-2-enoyl-CoA. (2S,3S)-3-Hydroxy-2-methylbutanoyl-CoA <=> 2-Methylbut-2-enoyl-CoA + H2O (R04204, EC 4.2.1.17). Catalysed by 3-hydroxyacyl-CoA dehydrogenase / enoyl-CoA hydratase / 3-hydroxybutyryl-CoA epimerase: fadJ; 3-hydroxyacyl-CoA dehydrogenase / enoyl-CoA hydratase / 3-hydroxybutyryl-CoA epimerase / enoyl-CoA isomerase: fadB.
- N-Acetyl-D-galactosaminyl-(N-acetylneuraminyl)-D-galactosyl-D-glucosylceramide <=> GM3. N-Acetyl-D-galactosaminyl-(N-acetylneuraminyl)-D-galactosyl-D-glucosylceramide + H2O <=> GM3 + N-Acetyl-D-galactosamine (R04586, EC 3.2.1.52). Catalysed by hexosaminidase: IS519_06445, IS519_13575, IS519_16920.
- Phenylpropanoate <=> trans-Cinnamate. Phenylpropanoate + NAD+ <=> trans-Cinnamate + NADH + H+ (R02252, EC 1.3.1.31). Catalysed by 2-enoate reductase: IS519_20100.
- L-Selenocysteine <=> L-Selenocystathionine. O-Phosphorylhomoserine + L-Selenocysteine <=> L-Selenocystathionine + Orthophosphate (R04944, EC 2.5.1.48). Catalysed by cystathionine gamma-synthase: IS519_11690.
- L-Selenocystathionine <=> Selenohomocysteine. L-Selenocystathionine + H2O <=> Selenohomocysteine + Ammonia + Pyruvate (R04941, EC 4.4.1.13). Catalysed by cysteine-S-conjugate beta-lyase: IS519_04560; cysteine-S-conjugate beta-lyase: IS519_17615, IS519_24375.
- Selenohomocysteine <=> L-Selenomethionine. Selenohomocysteine + 5-Methyltetrahydropteroyltri-L-glutamate <=> L-Selenomethionine + Tetrahydropteroyltri-L-glutamate (R09365, EC 2.1.1.13, 2.1.1.14). Catalysed by 5-methyltetrahydrofolate--homocysteine methyltransferase: metH; 5-methyltetrahydropteroyltriglutamate--homocysteine methyltransferase: metE, IS519_00975.
- L-Selenomethionine <=> Selenomethionyl-tRNA(Met). ATP + L-Selenomethionine + tRNA(Met) <=> AMP + Diphosphate + Selenomethionyl-tRNA(Met) (R04773, EC 6.1.1.10). Catalysed by methionyl-tRNA synthetase: metG (IS519_15720).
- L-Selenocysteine <=> L-Selenocystathionine. O-Succinyl-L-homoserine + L-Selenocysteine <=> L-Selenocystathionine + Succinate (R04946, EC 2.5.1.48). Catalysed by cystathionine gamma-synthase: IS519_11690.
- GA2 <=> Lactosylceramide. GA2 + H2O <=> Lactosylceramide + N-Acetyl-D-galactosamine (R03492, EC 3.2.1.52). Catalysed by hexosaminidase: IS519_06445, IS519_13575, IS519_16920.
- 2',3'-Cyclic GMP <=> Guanosine 3'-phosphate. 2',3'-Cyclic GMP + H2O <=> Guanosine 3'-phosphate (R05135, EC 3.1.4.16). Catalysed by 2',3'-cyclic-nucleotide 2'-phosphodiesterase / 3'-nucleotidase: IS519_12175, IS519_18810.
- Guanosine 3'-phosphate <=> Guanosine. Guanosine 3'-phosphate + H2O <=> Guanosine + Orthophosphate (R02148, EC 3.1.3.6). Catalysed by 2',3'-cyclic-nucleotide 2'-phosphodiesterase / 3'-nucleotidase: IS519_12175, IS519_18810; 5'/3'-nucleotidase: surE.
- trans-3-Chloroallyl aldehyde <=> trans-3-Chloro-2-propene-1-ol. trans-3-Chloro-2-propene-1-ol + NAD+ <=> trans-3-Chloroallyl aldehyde + NADH + H+ (R05233, EC 1.1.1.1). Catalysed by S-(hydroxymethyl)glutathione dehydrogenase / alcohol dehydrogenase: IS519_24595; acetaldehyde dehydrogenase / alcohol dehydrogenase: adhE; alcohol dehydrogenase: yiaY.
- cis-3-Chloroallyl aldehyde <=> cis-3-Chloro-2-propene-1-ol. cis-3-Chloro-2-propene-1-ol + NAD+ <=> cis-3-Chloroallyl aldehyde + NADH + H+ (R05234, EC 1.1.1.1). Catalysed by S-(hydroxymethyl)glutathione dehydrogenase / alcohol dehydrogenase: IS519_24595; acetaldehyde dehydrogenase / alcohol dehydrogenase: adhE; alcohol dehydrogenase: yiaY.
- Reduced riboflavin <=> Riboflavin. Reduced riboflavin + NADP+ <=> Riboflavin + NADPH + H+ (R05707, EC 1.5.1.41). Catalysed by NAD(P)H-flavin reductase: fre.
- Sorbitol 6-phosphate <=> Sorbose 1-phosphate. Sorbitol 6-phosphate + NADP+ <=> Sorbose 1-phosphate + NADPH + H+ (R03234, EC 1.1.1.-). Catalysed by L-sorbose 1-phosphate reductase: IS519_16720.
- L-Allothreonine <=> Glycine. L-Allothreonine <=> Glycine + Acetaldehyde (R06171, EC 4.1.2.48). Catalysed by threonine aldolase: ltaE.
- 1-(1-Alkenyl)-sn-glycero-3-phosphoethanolamine <=> O-1-Alk-1-enyl-2-acyl-sn-glycero-3-phosphoethanolamine. O-1-Alk-1-enyl-2-acyl-sn-glycero-3-phosphoethanolamine + H2O <=> 1-(1-Alkenyl)-sn-glycero-3-phosphoethanolamine + Carboxylate (R07379, EC 3.1.1.4). Catalysed by phospholipase A1/A2: IS519_20055.
- Reduced riboflavin <=> Riboflavin. Reduced riboflavin + NAD+ <=> Riboflavin + NADH + H+ (R09750, EC 1.5.1.41). Catalysed by NAD(P)H-flavin reductase: fre.
- Linamarin <=> Acetone cyanohydrin. Linamarin + H2O <=> Acetone cyanohydrin + beta-D-Glucose (R10040, EC 3.2.1.21). Catalysed by beta-glucosidase: IS519_16410, IS519_16595; beta-glucosidase: IS519_25045.
- (S)-2-Aminobutanoate <=> 2-Oxobutanoate. (S)-2-Aminobutanoate + 2-Oxoglutarate <=> 2-Oxobutanoate + L-Glutamate (R10991, EC 2.6.1.42). Catalysed by branched-chain amino acid aminotransferase: IS519_10340.
- (S)-2-Aminobutanoate <=> gamma-L-Glutamyl-L-2-aminobutyrate. ATP + L-Glutamate + (S)-2-Aminobutanoate <=> ADP + Orthophosphate + gamma-L-Glutamyl-L-2-aminobutyrate (R10993, EC 6.3.2.2). Catalysed by glutamate---cysteine ligase: IS519_13185.
- gamma-L-Glutamyl-L-2-aminobutyrate <=> Ophthalmate. ATP + gamma-L-Glutamyl-L-2-aminobutyrate + Glycine <=> ADP + Orthophosphate + Ophthalmate (R10994, EC 6.3.2.3). Catalysed by glutathione synthase: gshB, IS519_16605.
- H. pylori KDO2-lipid IVA <=> Stearoyl-KDO2-lipid IVA. Octadecanoyl-[acyl-carrier protein] + H. pylori KDO2-lipid IVA <=> Stearoyl-KDO2-lipid IVA + Acyl-carrier protein (R12193, EC 2.3.1.-). Catalysed by Kdo2-lipid IVA lauroyltransferase/acyltransferase: lpxL.
- Acyl-[acyl-carrier protein] <=> Acyl phosphate. Acyl-[acyl-carrier protein] + Orthophosphate <=> Acyl phosphate + Acyl-carrier protein (R12240, EC 2.3.1.274). Catalysed by phosphate acyltransferase: plsX (IS519_15780).
- Daidzin <=> Daidzein. Daidzin + H2O <=> Daidzein + beta-D-Glucose (R13051, EC 3.2.1.21). Catalysed by beta-glucosidase: IS519_16410, IS519_16595; beta-glucosidase: IS519_25045.
- Acyl-[acyl-carrier protein] + Malonyl-[acyl-carrier protein] <=> 3-Oxoacyl-[acyl-carrier protein] + CO2 + Acyl-carrier protein (R02768, EC 2.3.1.179, 2.3.1.41). Catalysed by 3-oxoacyl-[acyl-carrier-protein] synthase I: IS519_06400, fabB; 3-oxoacyl-[acyl-carrier-protein] synthase II: IS519_06415, fabF.

Other genes on the map
- ccoN (IS519_01780): cytochrome-c oxidase, cbb3-type subunit I [K00404; EC 7.1.1.9]
- ccoN (IS519_22385): cytochrome-c oxidase, cbb3-type subunit I [K00404; EC 7.1.1.9]
- ccoO (IS519_01785): cytochrome-c oxidase, cbb3-type subunit II [K00405]
- IS519_22390: cbb3-type cytochrome c oxidase subunit II [K00405]
- ccoP (IS519_01795): cytochrome-c oxidase, cbb3-type subunit III [K00406]
- IS519_01790: CcoQ/FixQ family Cbb3-type cytochrome c oxidase assembly chaperone [K00407]
- petA (IS519_08160): ubiquinol-cytochrome c reductase iron-sulfur subunit [K00411; EC 7.1.1.8]
- IS519_08155: cytochrome bc complex cytochrome b subunit [K00412]
- IS519_08150: cytochrome c1 [K00413]
- cydX (IS519_01975): cytochrome bd-I oxidase subunit CydX [K00424; EC 7.1.1.7]
- cydX (IS519_03170): cytochrome bd-I oxidase subunit CydX [K00424; EC 7.1.1.7]
- cydX (IS519_16235): cytochrome bd-I oxidase subunit CydX [K00424; EC 7.1.1.7]
- IS519_21080: fatty acid desaturase [K00507; EC 1.14.19.1]
- atpB (IS519_10405): F0F1 ATP synthase subunit A [K02108]
- atpB (IS519_22455): F0F1 ATP synthase subunit A [K02108]
- atpF (IS519_10395): F0F1 ATP synthase subunit B [K02109]
- IS519_22465: F0F1 ATP synthase subunit B [K02109]
- atpE (IS519_10400): F0F1 ATP synthase subunit C [K02110]
- atpE (IS519_22460): F0F1 ATP synthase subunit C [K02110]
- atpA (IS519_10385): F0F1 ATP synthase subunit alpha [K02111; EC 7.1.2.2, 7.2.2.1]
- atpA (IS519_22475): F0F1 ATP synthase subunit alpha [K02111; EC 7.1.2.2, 7.2.2.1]
- atpD (IS519_10375): F0F1 ATP synthase subunit beta [K02112; EC 7.1.2.2, 7.2.2.1]
- atpD (IS519_22485): F0F1 ATP synthase subunit beta [K02112; EC 7.1.2.2, 7.2.2.1]
- atpH (IS519_10390): F0F1 ATP synthase subunit delta [K02113]
- IS519_22470: F0F1 ATP synthase subunit delta [K02113]
- atpC (IS519_10370): F0F1 ATP synthase subunit epsilon [K02114]
- atpC (IS519_22490): F0F1 ATP synthase subunit epsilon [K02114]
- atpG (IS519_10380): F0F1 ATP synthase subunit gamma [K02115]
- atpG (IS519_22480): F0F1 ATP synthase subunit gamma [K02115]
- IS519_23380: cytochrome c oxidase assembly protein [K02258]
- ctaD (IS519_23385): cytochrome c oxidase subunit I [K02274; EC 7.1.1.9]
- coxB (IS519_23390): cytochrome c oxidase subunit II [K02275; EC 7.1.1.9]
- IS519_23375: cytochrome c oxidase subunit 3 [K02276; EC 7.1.1.9]
- cyoC (IS519_05155): cytochrome o ubiquinol oxidase subunit III [K02299]
- cyoD (IS519_05150): cytochrome o ubiquinol oxidase subunit IV [K02300]
- IS519_17765: glucosamine-6-phosphate deaminase [K02564; EC 3.5.99.6]
- waaF (IS519_09505): lipopolysaccharide heptosyltransferase II [K02843; EC 2.4.99.24]
- torC (IS519_04665): pentaheme c-type cytochrome TorC [K03532]
- torD (IS519_16130): molecular chaperone TorD [K03533]
- IS519_08095: peptidoglycan glycosyltransferase FtsI [K03587; EC 3.4.16.4]
- IS519_04995: NAD(P)/FAD-dependent oxidoreductase [K03885; EC 1.6.5.9]
- mrcB (IS519_13520): penicillin-binding protein 1B [K05365; EC 2.4.99.28, 3.4.16.4]
- IS519_11765: PBP1A family penicillin-binding protein [K05366; EC 2.4.99.28, 3.4.16.4]
- mrdA (IS519_06705): penicillin-binding protein 2 [K05515; EC 3.4.16.4]
- mrdA (IS519_21245): penicillin-binding protein 2 [K05515; EC 3.4.16.4]
- IS519_06720: serine hydrolase [K07258; EC 3.4.16.4]
- IS519_20330: D-alanyl-D-alanine carboxypeptidase [K07258; EC 3.4.16.4]
- IS519_24400: D-alanyl-D-alanine carboxypeptidase [K07258; EC 3.4.16.4]
- dacB (IS519_13665): serine-type D-Ala-D-Ala carboxypeptidase [K07259; EC 3.4.16.4, 3.4.21.-]
- IS519_18980: cache domain-containing protein [K08738]
- IS519_13785: SCP2 domain-containing protein [K24843]

The pathway described above: Metabolic pathways - Vibrio crassostreae
KEGG pathway vcra01100

Modules complete in this genome
- Valine/isoleucine biosynthesis, pyruvate => valine / 2-oxobutanoate => isoleucine (M00019)
- Serine biosynthesis, glycerate-3P => serine (M00020)
- Cysteine biosynthesis, serine => cysteine (M00021)
- Shikimate pathway, phosphoenolpyruvate + erythrose-4P => chorismate (M00022)
- Tryptophan biosynthesis, chorismate => tryptophan (M00023)
- Phenylalanine biosynthesis, chorismate => phenylpyruvate => phenylalanine (M00024)
- Tyrosine biosynthesis, chorismate => HPP => tyrosine (M00025)
- Riboflavin biosynthesis, plants and bacteria, GTP => riboflavin/FMN/FAD (M00125)
- Tetrahydrofolate biosynthesis, GTP => THF (M00126)
- Fumarate reductase, prokaryotes (M00150)
- Histidine biosynthesis, PRPP => histidine (M00026)
- Ornithine biosynthesis, glutamate => ornithine (M00028)
- Thiamine biosynthesis, prokaryotes, AIR (+ DXP/tyrosine) => TMP/TPP (M00127)
- De novo purine biosynthesis, PRPP + glutamine => IMP (M00048)
- Adenine ribonucleotide biosynthesis, IMP => ADP,ATP (M00049)
- Guanine ribonucleotide biosynthesis, IMP => GDP,GTP (M00050)
- De novo pyrimidine biosynthesis, glutamine (+ PRPP) => UMP (M00051)
- Pyrimidine ribonucleotide biosynthesis, UMP => UDP/UTP,CDP/CTP (M00052)
- Cytochrome c oxidase, cbb3-type (M00156)
- Deoxyribonucleotide biosynthesis, ADP/GDP/CDP/UDP => dATP/dGTP/dCTP/dUTP (M00053)
- beta-Oxidation, acyl-CoA synthesis (M00086)
- KDO2-lipid A biosynthesis, Raetz pathway, LpxL-LpxM type (M00060)
- Glucuronate degradation, glucuronate => pyruvate + glyceraldehyde-3P (M00061)
- CMP-KDO biosynthesis, ribulose-5P => CMP-KDO (M00063)
- ADP-LDmanHep biosynthesis, sedoheptulose-7P => ADP-LDmanHep (M00064)
- C1-unit interconversion, prokaryotes (M00140)
- Cytochrome bd ubiquinol oxidase (M00153)
- Tyrosine degradation, tyrosine => homogentisate (M00044)
- Histidine degradation, histidine => N-formiminoglutamate => glutamate (M00045)
- Succinate dehydrogenase, prokaryotes (M00149)
- Citrate cycle, first carbon oxidation, oxaloacetate => 2-oxoglutarate (M00010)
- Citrate cycle, second carbon oxidation, 2-oxoglutarate => oxaloacetate (M00011)
- Glyoxylate cycle (M00012)
- Glycolysis, core module involving three-carbon compounds (M00002)
- Gluconeogenesis, oxaloacetate => fructose-6P (M00003)
- Pentose phosphate pathway (Pentose phosphate cycle) (M00004)
- PRPP biosynthesis, ribose-5P => PRPP (M00005)
- Pentose phosphate pathway, oxidative phase, glucose-6P => ribulose-5P (M00006)
- NAD biosynthesis, aspartate => quinolinate => NAD (M00115)
- Menaquinone biosynthesis, chorismate (+ polyprenyl-PP) => menaquinol (M00116)
- Ubiquinone biosynthesis, prokaryotes, chorismate (+ polyprenyl-PP) => ubiquinol (M00117)
- Glutathione biosynthesis, glutamate => glutathione (M00118)
- Pentose phosphate pathway, non-oxidative phase, fructose-6P => ribose-5P (M00007)
- Entner-Doudoroff pathway, glucose-6P => glyceraldehyde-3P + pyruvate (M00008)
- Citrate cycle (TCA cycle, Krebs cycle) (M00009)
- Proline biosynthesis, glutamate => proline (M00015)
- Lysine biosynthesis, succinyl-DAP pathway, aspartate => lysine (M00016)
- Methionine biosynthesis, aspartate => homoserine => methionine (M00017)
- Threonine biosynthesis, aspartate => homoserine => threonine (M00018)
- Coenzyme A biosynthesis, pantothenate => CoA (M00120)
- Heme biosynthesis, plants and bacteria, glutamate => heme (M00121)
- Cobalamin biosynthesis, cobyrinate a,c-diamide => cobalamin (M00122)
- Biotin biosynthesis, pimeloyl-ACP/CoA => biotin (M00123)
- Pyridoxal phosphate biosynthesis, erythrose-4P => pyridoxal-P (M00124)
- Assimilatory sulfate reduction, sulfate => H2S (M00176)
- Cytochrome bc1 complex respiratory unit (M00151)
- Cytochrome c oxidase, prokaryotes (M00155)
- Betaine biosynthesis, choline => betaine (M00555)
- Glycine cleavage system (M00621)
- Galactose degradation, Leloir pathway, galactose => alpha-D-glucose-1P (M00632)
- Cytochrome o ubiquinol oxidase (M00417)
- UDP-Gal biosynthesis, Gal => UDP-Gal (M00554)
- Dissimilatory nitrate reduction, nitrate => ammonia (M00530)
- Isoleucine biosynthesis, threonine => 2-oxobutanoate => isoleucine (M00570)
- F-type ATPase, prokaryotes and chloroplasts (M00157)
- Phosphate acetyltransferase-acetate kinase pathway, acetyl-CoA => acetate (M00579)
- Leucine biosynthesis, 2-oxoisovalerate => 2-oxoisocaproate (M00432)
- Fatty acid biosynthesis, initiation (M00082)
- Fatty acid biosynthesis, elongation (M00083)
- CAM (Crassulacean acid metabolism), dark (M00168)
- Pyruvate oxidation, pyruvate => acetyl-CoA (M00307)
- beta-Oxidation (M00087)
- Phosphatidylethanolamine (PE) biosynthesis, PA => PS => PE (M00093)
- Arginine biosynthesis, ornithine => arginine (M00844)
- Glycogen degradation, glycogen => glucose-6P (M00855)
- dTDP-L-Rha biosynthesis, Glc-1P => dTDP-L-Rha (M00793)
- Glycogen biosynthesis, glucose-1P => glycogen/starch (M00854)
- Lipoic acid biosynthesis, plants and bacteria, octanoyl-ACP => dihydrolipoyl-E2/H (M00881)
- Molybdenum cofactor biosynthesis, GTP => molybdenum cofactor (M00880)
- Proline degradation, proline => glutamate (M00970)
- Guanine ribonucleotide degradation, GMP => Urate (M00959)
- UDP-GlcNAc biosynthesis, prokaryotes, Fru-6P => UDP-GlcNAc (M00909)
- Adenine ribonucleotide degradation, AMP => Urate (M00958)
- Thiamine salvage pathway, HMP/HET => TMP (M00899)
- Ubiquinone biosynthesis, O2-independent, prokaryotes, chorismate (+ polyprenyl-PP) => ubiquinol (M00989)
- UDP-MurNAc biosynthesis, Fru-6P => UDP-MurNAc (M00995)
- UDP-GlcA/GalA biosynthesis, UDP-Glc => UDP-GlcA => UDP-GalA (M00999)
- UDP-QuiNAc biosynthesis, UDP-GlcNAc => UDP-QuiNAc (M01009)
- Methylcitrate cycle (M00982)
- GDP-Man biosynthesis, Fru-6P => GDP-Man (M01000)

Related pathways
- Glycolysis / Gluconeogenesis; Citrate cycle (TCA cycle); Pentose phosphate pathway; Pentose and glucuronate interconversions; Fructose and mannose metabolism; Galactose metabolism; Ascorbate and aldarate metabolism; Fatty acid biosynthesis; Fatty acid degradation; Ubiquinone and other terpenoid-quinone biosynthesis; Oxidative phosphorylation; Arginine biosynthesis; Purine metabolism; Pyrimidine metabolism; Alanine, aspartate and glutamate metabolism; Glycine, serine and threonine metabolism; Monobactam biosynthesis; Cysteine and methionine metabolism; Valine, leucine and isoleucine degradation; Valine, leucine and isoleucine biosynthesis; Lysine biosynthesis; Lysine degradation; Arginine and proline metabolism; Carbapenem biosynthesis; Histidine metabolism; Tyrosine metabolism; Phenylalanine metabolism; Benzoate degradation; Tryptophan metabolism; Phenylalanine, tyrosine and tryptophan biosynthesis; Novobiocin biosynthesis; beta-Alanine metabolism; Taurine and hypotaurine metabolism; Phosphonate and phosphinate metabolism; Selenocompound metabolism; Cyanoamino acid metabolism; D-Amino acid metabolism; Glutathione metabolism; Starch and sucrose metabolism; Other glycan degradation; Amino sugar and nucleotide sugar metabolism; Streptomycin biosynthesis; Polyketide sugar unit biosynthesis; Acarbose and validamycin biosynthesis; Lipopolysaccharide biosynthesis; O-Antigen nucleotide sugar biosynthesis; Exopolysaccharide biosynthesis; Peptidoglycan biosynthesis; Teichoic acid biosynthesis; Glycerolipid metabolism; Inositol phosphate metabolism; Glycerophospholipid metabolism; Ether lipid metabolism; alpha-Linolenic acid metabolism; Sphingolipid metabolism; Pyruvate metabolism; Chloroalkane and chloroalkene degradation; Naphthalene degradation; Aminobenzoate degradation; Glyoxylate and dicarboxylate metabolism; Nitrotoluene degradation; Propanoate metabolism; Styrene degradation; Butanoate metabolism; C5-Branched dibasic acid metabolism; One carbon pool by folate; Methane metabolism; Thiamine metabolism; Riboflavin metabolism; Vitamin B6 metabolism; Nicotinate and nicotinamide metabolism; Pantothenate and CoA biosynthesis; Biotin metabolism; Lipoic acid metabolism; Folate biosynthesis; Porphyrin metabolism; Terpenoid backbone biosynthesis; Pinene, camphor and geraniol degradation; Nitrogen metabolism; Sulfur metabolism; Caprolactam degradation; Degradation of flavonoids; Biosynthesis of various plant secondary metabolites; Biosynthesis of unsaturated fatty acids
